Naphthalene degradation in Roseobacter denitrificans OCh 114
Subsystem of KBase model GCF_000014045.1, a genome-scale metabolic model of Roseobacter denitrificans OCh 114. It holds 4 reactions and 2 genes.
The model file names no subsystems; reactions are grouped by the subsystem or pathway that their identifiers have in BiGG, VMH, KEGG or MetaCyc, so a group may be only a fragment of its pathway.

reaction | equation | compartment | EC | gene rule | PMID
rxn04713_c0: rxn04713 | Succinyl-CoA + Naphthyl-2-methyl-succinic acid ⇌ Succinate + Naphthyl-2-methyl-succinyl-CoA | cytosol | 2.8.3.- | RD1_RS02365 | -
rxn04724_c0: salicylate,NADH:oxygen oxidoreductase (1-hydroxylating,decarboxylating) | NADH + O2 + 2 H+ + 3-Methylsalicylate → H2O + NAD + CO2 + 3-Methylcatechol | cytosol | 1.14.13.1 | RD1_RS12815 | -
rxn04748_c0: salicylate,NADH:oxygen oxidoreductase (1-hydroxylating,decarboxylating) | NADH + O2 + 2 H+ + m-Cresotic acid → H2O + NAD + CO2 + 4-Methylcatechol | cytosol | 1.14.13.1 | RD1_RS12815 | -
rxn04745_c0: salicylate,NADH:oxygen oxidoreductase (1-hydroxylating,decarboxylating) | NADH + O2 + 2 H+ + 4-Hydroxymethylsalicylate → H2O + NAD + CO2 + 4-Hydroxymethylcatechol | cytosol | 1.14.13.1 | RD1_RS12815 | -